One subsystem of Koduru2022 - Leuconostoc mesenteroides subsp. mesenteroides ATCC 8293 (saranicolesousa/Project), a genome-scale metabolic model of Leuconostoc mesenteroides subsp. mesenteroides ATCC 8293: 17 reactions and 16 genes.

1. UDP-N-acetylglucosamine 1-carboxyvinyltransferase, EC 2.5.1.7
   Phosphoenolpyruvate + UDP-N-acetyl-D-glucosamine -> Phosphate + UDP-N-acetyl-3-O-(1-carboxyvinyl)-D-glucosamine  (cytoplasm)
   Genes: LEUM_RS02190

2. D-alanine-D-alanine dipeptidase, EC 3.4.17.14
   D-Alanyl-D-alanine + H2O -> 2 D-Alanine  (cytoplasm)
   Genes: LEUM_RS01710 or LEUM_RS09815

3. D-alanyl-D-alanine carboxypeptidase, EC 3.4.17.8
   H2O + UDP-N-acetylmuramoyl-L-alanyl-D-glutamyl-meso-2,6-diaminopimeloyl-D-alanyl-D-alanine <-> D-Alanine + UDP-N-acetylmuramoyl-L-alanyl-D-gamma-glutamyl-meso-2,6-diaminopimelate-D-alanine  (cytoplasm)
   Genes: LEUM_RS01710 or LEUM_RS09815

4. undecaprenol kinase, EC 2.7.1.66
   ATP + Undecaprenol -> ADP + H+ + Undecaprenyl phosphate  (cytoplasm)
   Genes: LEUM_RS00630 or LEUM_RS03095

5. phospho-N-acetylmuramoyl-pentapeptide-transferase (gamma-glutamate), EC 2.7.8.13
   UDP-N-acetylmuramoyl-L-alanyl-gamma-D-glutamyl-L-lysyl-D-alanyl-D-alanine + Undecaprenyl phosphate -> Undecaprenyl-diphospho-N-acetylmuramoyl-L-alanyl-gamma-D-glutamyl-L-lysyl-D-alanyl-D-alanine + Uridine monophosphate  (cytoplasm)
   Genes: mraY [LEUM_RS07325]

6. undecaprenyldiphospho-muramoylpentapeptide beta-N-acetylglucosaminyltransferase, EC 2.4.1.227
   Undecaprenyl-diphospho-N-acetylmuramoyl-L-alanyl-gamma-D-glutamyl-L-lysyl-D-alanyl-D-alanine + UDP-N-acetyl-D-glucosamine -> H+ + Undecaprenyl-diphospho-N-acetylmuramoyl-(N-acetylglucosamine)-L-alanyl-gamma-D-glutamyl-L-lysyl-D-alanyl-D-alanine + Uridine diphosphate  (cytoplasm)
   Genes: murG [LEUM_RS07315]

7. [poly-N-acetyl-D-glucosaminyl-(1->4)-(N-acetyl-D-muramoylpentapeptide)]-diphosphoundecaprenol:[N-acetyl-D-glucosaminyl-(1->4)-N-acetyl-D-muramoylpentapeptide]-diphosphoundecaprenol polysaccharidetransferase, EC 2.4.1.129
   Undecaprenyl-diphospho-N-acetylmuramoyl-(N-acetylglucosamine)-L-alanyl-gamma-D-glutamyl-L-lysyl-D-alanyl-D-alanine -> Undecaprenyl diphosphate + GlcNAc-(1->4)-Mur2Ac(oyl-L-Ala-g-D-Glu-L-Lys-D-Ala-D-Ala)  (cytoplasm)
   Genes: LEUM_RS05925 or LEUM_RS03180

8. serine-type D-Ala-D-Ala carboxypeptidase, EC 3.4.16.4
   H2O + GlcNAc-(1->4)-Mur2Ac(oyl-L-Ala-g-D-Glu-L-Lys-D-Ala-D-Ala) -> D-Alanine + GlcNAc-(1->4)-Mur2Ac(oyl-L-Ala-g-D-Glu-L-Lys-D-Ala)  (cytoplasm)
   Genes: LEUM_RS01410 or LEUM_RS01710 or LEUM_RS09815

9. decaprenyl-diphosphatase, EC 3.6.1.27
   H2O + Undecaprenyl diphosphate -> H+ + Phosphate + Undecaprenyl phosphate  (cytoplasm)
   Genes: LEUM_RS00630

10. phospho-N-acetylmuramoyl-pentapeptide-transferase (meso-2,6-diaminopimelate), EC 2.7.8.13
   Undecaprenyl phosphate + UDP-N-acetylmuramoyl-L-alanyl-D-glutamyl-meso-2,6-diaminopimeloyl-D-alanyl-D-alanine -> Undecaprenyl-diphospho-N-acetylmuramoyl-L-alanyl-D-glutamyl-meso-2,6-diaminopimeloyl-D-alanyl-D-alanine + Uridine monophosphate  (cytoplasm)
   Genes: mraY [LEUM_RS07325]

11. UDP-N-acetylglucosamine-N-acetylmuramyl-(pentapeptide)pyrophosphoryl-undecaprenol N-acetylglucosamine transferase, EC 2.4.1.227
   UDP-N-acetyl-D-glucosamine + Undecaprenyl-diphospho-N-acetylmuramoyl-L-alanyl-D-glutamyl-meso-2,6-diaminopimeloyl-D-alanyl-D-alanine -> H+ + Undecaprenyl-diphospho-N-acetylmuramoyl-(N-acetylglucosamine)-L-ala-D-glu-meso-2,6-diaminopimeloyl-D-ala-D-ala + Uridine diphosphate  (cytoplasm)
   Genes: murG [LEUM_RS07315]

12. UDP-N-acetylmuramoyl-L-alanyl-D-glutamyl-L-lysyl-D-alanyl-D-alanine synthetase (alpha-glutamate), EC 6.3.2.10
   D-Alanyl-D-alanine + ATP + UDP-N-acetylmuramoyl-L-alanyl-D-gamma-glutamyl-meso-2,6-diaminopimelate -> ADP + H+ + Phosphate + UDP-N-acetylmuramoyl-L-alanyl-D-glutamyl-meso-2,6-diaminopimeloyl-D-alanyl-D-alanine  (cytoplasm)
   Genes: LEUM_RS02205

13. UDP-N-acetylmuramoyl-L-alanyl-D-glutamate:L-lysine gamma-ligase (ADP-forming), EC 6.3.2.7
   ATP + L-Lysine + UDP-N-acetylmuramoyl-L-alanyl-D-glutamate -> ADP + H+ + Phosphate + UDP-N-acetylmuramoyl-L-alanyl-gamma-D-glutamyl-L-lysine  (cytoplasm)
   Genes: murE [LEUM_RS03580]

14. UDP-N-acetylmuramoyl-L-alanyl-D-glutamyl-L-lysine:alanyl-D-alanine ligase (ADP-forming), EC 6.3.2.10
   D-Alanyl-D-alanine + ATP + UDP-N-acetylmuramoyl-L-alanyl-gamma-D-glutamyl-L-lysine -> ADP + H+ + Phosphate + UDP-N-acetylmuramoyl-L-alanyl-gamma-D-glutamyl-L-lysyl-D-alanyl-D-alanine  (cytoplasm)
   Genes: LEUM_RS02205

15. UDP-N-acetylglucosamine-N-acetylmuramyl-(pentapeptide)pyrophosphoryl-undecaprenol N-acetylglucosamine transferase, EC 2.4.1.227
   UDP-N-acetyl-D-glucosamine + Undecaprenyl-diphospho-N-acetylmuramoyl-L-alanyl-D-glutamyl-meso-2,6-diaminopimeloyl-D-alanyl-D-lactate -> H+ + Undecaprenyl-diphospho-N-acetylmuramoyl-(N-acetylglucosamine)-L-alanyl-D-glutamyl-meso-2,6-diaminopimeloyl-D-alanyl-D-lactate + Uridine diphosphate  (cytoplasm)
   Genes: murG [LEUM_RS07315]

16. peptidoglycan glycosyltransferase, EC 2.4.1.129
   Undecaprenyl-diphospho-N-acetylmuramoyl-(N-acetylglucosamine)-L-alanyl-D-glutamyl-meso-2,6-diaminopimeloyl-D-alanyl-D-lactate -> peptidoglycan with D-lac as C-terminal residue to form pentadepsipeptide + Undecaprenyl diphosphate  (cytoplasm)
   Genes: (LEUM_RS03180 and LEUM_RS05925 and LEUM_RS07330) or (LEUM_RS03180 and LEUM_RS05925 and LEUM_RS01585)

17. GDP-mannose mannosyl hydrolase
   H2O + gdpman -> Guanosine diphosphate + H+ + D-Mannose  (cytoplasm)
   Genes: LEUM_RS02760 or LEUM_RS02295

Genes: LEUM_RS05925, LEUM_RS03180, murG, LEUM_RS01410, LEUM_RS01710, LEUM_RS09815, LEUM_RS02190, mraY, LEUM_RS00630, LEUM_RS03095, LEUM_RS02205, murE, LEUM_RS07330, LEUM_RS01585, LEUM_RS02760, LEUM_RS02295

Subsystem: Peptidoglycan biosynthesis